A KEGG organism pathway
Organism: Mycoplasmopsis bovis CQ-W70 (Prokaryotes > Bacteria > Mycoplasmatota > Mycoplasmopsis)
Derived from the reference map by orthology, which does not show that the pathway is active here.
Only part of this genome's gene assignments is listed here.

## Reactions
- Glycine => L-Serine. 5,10-Methylenetetrahydrofolate + Glycine + H2O <=> Tetrahydrofolate + L-Serine (R00945, EC 2.1.2.1). Catalysed by glycine hydroxymethyltransferase: glyA (K668_00360).
- 2-Phospho-D-glycerate <=> Phosphoenolpyruvate. 2-Phospho-D-glycerate <=> Phosphoenolpyruvate + H2O (R00658, EC 4.2.1.11). Catalysed by enolase 1/2/3: eno (K668_02220).
- L-Serine => 5,10-Methylenetetrahydromethanopterin. L-Serine + 5,6,7,8-Tetrahydromethanopterin <=> 5,10-Methylenetetrahydromethanopterin + Glycine + H2O (R09099, EC 2.1.2.1). Catalysed by glycine hydroxymethyltransferase: glyA.

Name of this pathway: Methane metabolism - Mycoplasmopsis bovis CQ-W70
KEGG pathway mbq00680
Class: Metabolism > Energy metabolism
